AA3 (Toepfer-Lab/C7-maize-syncom), a genome-scale metabolic model of an organism or community that the file does not name: subsystems with one or two reactions
The model file names no subsystems; reactions are grouped by the subsystem or pathway that their identifiers have in BiGG, VMH, KEGG or MetaCyc, so a group may be only a fragment of its pathway.

1. 2-dehydropantoate formaldehyde-lyase (3-methyl-2-oxobutanoate-forming), EC 2.1.2.11, 4.1.2.12
   2-Dehydropantoate <=> 3-Methyl-2-oxobutanoate + Formaldehyde  (cytosol)
2. PNCDC_1
   H+ + N-Pantothenoylcysteine <=> CO2 + Pantetheine  (cytosol)
Subsystem: Pantothenate and CoA biosynthesis

1. 3-oxoadipyl-CoA thiolase, EC 2.3.1.16, 2.3.1.174
   CoA + 3-Oxoadipyl-CoA => Acetyl-CoA + Succinyl-CoA  (cytosol)
   Genes: WP_079237087.1
Subsystem: Benzoate degradation

1. 4-Aminobutyraldehyde:NAD+ oxidoreductase, EC 1.2.1.3
   4-Aminobutanal + H2O + NADP+ <=> 4-Aminobutanoate + 2 H+ + NADPH  (cytosol)
   Genes: WP_079236138.1 or WP_079237569.1
Subsystem: Urea cycle and metabolism of amino groups

1. 4 hydroxyproline epimerase
   Trans 4 Hydroxy L proline <=> Cis 4 Hydroxy D proline  (cytosol)
Subsystem: Alternate Carbon and Nitrogen source, Hydroxy proline metabolism

1. 4 acetamidobutyrate deacetylase, EC 3.5.1.63
   4 Acetamidobutanoate + H2O => 4-Aminobutanoate + Acetate  (cytosol)
Subsystem: Other Amino Acid Metabolism

1. Phosphoacetylglucosamine mutase, EC 5.4.2.3
   N-Acetyl-D-glucosamine 6-phosphate <=> N-Acetyl-D-glucosamine 1-phosphate  (cytosol)
   Genes: WP_079237359.1
Subsystem: Aminosugars metabolism

1. [acyl-carrier-protein] phosphodiesterase, EC 3.1.4.14
   Acyl carrier protein + H2O => Apoprotein + 2 H+ + Pantetheine 4'-phosphate  (cytosol)
   Genes: WP_079238779.1
2. MNXR85327, EC 3.5.1.90
   Adenosyl cobinamide + H2O <=> Adenosyl-cobyric acid + 1-Aminopropan-2-ol  (cytosol)
Subsystem: Vitamins & Cofactor Biosynthesis

1. Acetoin dehydrogenase
   R Acetoin + CoA + NAD+ => Acetaldehyde + Acetyl-CoA + H+ + NADH  (cytosol)
   Genes: WP_202818749.1
Subsystem: Alternate Carbon, Butanediol Metabolism

1. Acylphosphatase (2), EC 3.6.1.7
   Acetyl phosphate + H2O => Acetate + H+ + Phosphate  (cytosol)
   Genes: WP_079236668.1
Subsystem: Pyruvate Met

1. Deoxycytidine kinase, EC 2.7.1.145, 2.7.1.213, 2.7.1.74
   ATP + Deoxycytidine => ADP + DCMP + H+  (cytosol)
2. Uricase, EC 1.7.3.3
   2 H2O + O2 + Urate => Allantoin + CO2 + Hydrogen peroxide  (cytosol)
   Genes: WP_079236708.1 and WP_099052012.1 and WP_202818712.1
Subsystem: Nucleotides and nucleic acids

1. Adenosylcobinamide-phosphate synthase, EC 6.3.1.10
   Adenosyl-cobyric acid + D-1-Aminopropan-2-ol O-phosphate + ATP => Adenosyl cobinamide phosphate + ADP + H+ + Phosphate  (cytosol)
Subsystem: Vitamins and Cofactor Biosynthesis

1. ADPglucose diphosphatase, EC 3.6.1.13, 3.6.1.21, 3.6.1.9
   ADPglucose + H2O => AMP + D-Glucose 1-phosphate + 2 H+  (cytosol)
2. 3'-Phospho-5'-adenylyl sulfate 3'-phosphohydrolase, EC 3.1.3.7
   H2O + 3'-Phosphoadenylyl sulfate => Adenosine 5'-phosphosulfate + Phosphate  (cytosol)
Subsystem: Nucleotides

1. 2 aminoethylphosphonate pyruvate transaminase, EC 2.6.1.37
   Pyruvate + 2-Aminoethylphosphonate => L-Alanine + Phosphonoacetaldehyde  (cytosol)
   Genes: WP_079237209.1
2. Phosphonoacetaldehyde hydrolase, EC 3.11.1.1
   Phosphonoacetaldehyde + H2O => Acetaldehyde + Phosphate  (cytosol)
   Genes: WP_079237209.1
Subsystem: aminophosphonate metabolism

1. 4 amino 5 hydroxymethyl 2 methylpyrimidine synthetase
   5-amino-1-(5-phospho-D-ribosyl)imidazole + H2O => 4-Amino-5-hydroxymethyl-2-methylpyrimidine + Glycolaldehyde + 0.5 O2 + Phosphate  (cytosol)
   Genes: WP_202818735.1
Subsystem: Coenzymes and prosthetic groups

1. Phosphoribosylaminoimidazole carboxylase  ATP dependent
   5-amino-1-(5-phospho-D-ribosyl)imidazole + ATP + CO2 + H2O => 5-amino-1-(5-phospho-D-ribosyl)imidazole-4-carboxylate + ADP + 2 H+ + Phosphate  (cytosol)
   Genes: WP_079238962.1
Subsystem: Purine metabolism (De novo)

1. Phosphoribosylaminoimidazole carboxylase, EC 4.1.1.21
   5-amino-1-(5-phospho-D-ribosyl)imidazole + CO2 <=> 5-amino-1-(5-phospho-D-ribosyl)imidazole-4-carboxylate + H+  (cytosol)
   Genes: WP_079238962.1 or WP_079239070.1 or (WP_079236467.1 and WP_079238962.1)
Subsystem: IMP Biosynthesis

1. L-aspartate oxidase, EC 1.4.1.21
   L-Aspartate + NAD+ => 2 H+ + Iminoaspartate + NADH  (cytosol)
   Genes: WP_079236665.1
2. NAPRTase (rev), EC 2.4.2.11
   H+ + Nicotinate + 5-Phospho-alpha-D-ribose 1-diphosphate => Nicotinate D-ribonucleotide + Diphosphate  (cytosol)
   Genes: WP_079238461.1
Subsystem: Nicotinate and nicotinamide metabolism

1. Beta glucosidase  periplasmic
   Cellobiose + H2O => 2 D-Glucose  (periplasm)
Subsystem: Cell Envelope Biosynthesis, Cellulose Metabolism

1. Catalase, EC 1.11.1.21, 1.11.1.6
   2 Hydrogen peroxide => 2 H2O + O2  (cytosol)
   Genes: WP_079238116.1 or WP_079238280.1
2. Superoxide dismutase, EC 1.15.1.1
   2 H+ + 2 Superoxide anion => Hydrogen peroxide + O2  (cytosol)
   Genes: WP_079236628.1
Subsystem: ROS Detoxification

1. CELLBpts_2
   Cellobiose [extracellular space] + 2 H+ [cytosol] + Phosphoenolpyruvate [cytosol] => Cellobiose 6 phosphate C12H21O14P [cytosol] + Pyruvate [cytosol]
Subsystem: PEP-dependent transporter

1. MNXR26399
   Carbon monoxide + 2 Oxidized ferredoxin + H2O <=> CO2 + 2 Reduced ferredoxin + 2 H+  (cytosol)
   Genes: WP_158521952.1
Subsystem: Carbon metabolism

1. Cyanide sulfurtransferase, EC 2.8.1.1
   Hydrogen cyanide + Thiosulfate => H+ + Sulfite + Thiocyanate  (cytosol)
   Genes: WP_079235888.1 or WP_079236033.1
Subsystem: Sulfite metabolism

1. Menaquinol oxidase  71 protons
   2 H+ [cytosol] + Menaquinol 7 [cytosol] + 0.5 O2 [cytosol] => H2O [cytosol] + 2 H+ [extracellular space] + Menaquinone 7 [cytosol]
   Genes: WP_079235741.1 or (WP_079235740.1 and WP_079235741.1)
2. NADH dehydrogenase  Menaquinone 7  no proton
   H+ + Menaquinone 7 + NADH => Menaquinol 7 + NAD+  (cytosol)
   Genes: WP_079236077.1 or WP_079238362.1
Subsystem: Membrane bioenergetics

1. DABA aminotransferase
   L-2,4-Diaminobutanoate + 2-Oxoglutarate + H+ <=> L-Aspartate 4-semialdehyde + L-Glutamate  (cytosol)
   Genes: WP_202818718.1
Subsystem: Alternate Carbon and Nitrogen source, Ectoine Metabolism

1. PE160 desaturase  pe C160  pe C161d9
   2 H+ + 2 NADPH + 2 O2 + Phosphatidylethanolamine (dihexadecanoyl, n-C16:0) => 4 H2O + 2 NADP+ + Phosphatidylethanolamine (dihexadec-9enoyl, n-C16:1)  (cytosol)
2. PG160 desaturase  pg C160  pg C161d9
   2 H+ + 2 NADPH + 2 O2 + Phosphatidylglycerol (dihexadecanoyl, n-C16:0) => 4 H2O + 2 NADP+ + Phosphatidylglycerol (dihexadec-9-enoyl, n-C16:1)  (cytosol)
Subsystem: Fatty acid biosynthesis

1. Dihydroneopterin aldolase
   Dihydroneopterin => 2 Amino 4 hydroxy 6 hydroxymethyl 7 8 dihydropteridine + Glycolaldehyde  (cytosol)
   Genes: WP_079237731.1
Subsystem: Folate biosynthesis

1. Dihydropyrimidinase (5,6-dihydrouracil), EC 3.5.2.2
   5,6-dihydrouracil + H2O => N-Carbamoyl-beta-alanine + H+  (cytosol)
   Genes: WP_079238613.1
2. Dihydrouracil dehydrogenase (NADP), EC 1.3.1.2
   5,6-dihydrouracil + NADP+ <=> H+ + NADPH + Uracil  (cytosol)
Subsystem: Pyrimidine catabolism

1. D-2,3-Diketo 4-deoxy-epi-inositol dehydratase, EC 3.7.1
   D-2,3-Diketo 4-deoxy-epi-inositol + H2O => 2-Deoxy-5-keto-D-gluconic acid + H+  (cytosol)
   Genes: WP_079238388.1 and WP_079239199.1
2. Methylmalonate-semialdehyde dehydrogenase (malonic semialdehyde), EC 1.2.1.18, 1.2.1.27
   CoA + Malonate semialdehyde + NAD+ => Acetyl-CoA + CO2 + NADH  (cytosol)
   Genes: WP_099051944.1
Subsystem: Inositol Metabolism

1. FADH2 dehydrogenase (menaquinone 7 as acceptor)
   FADH2 + Menaquinone 7 => FAD + Menaquinol 7  (cytosol)
   Genes: WP_079238362.1
2. Malate dehydrogenase (menaquinone 7 as acceptor)
   L-Malate + Menaquinone 7 => Menaquinol 7 + Oxaloacetate  (cytosol)
   Genes: WP_193435397.1
Subsystem: Energy Production and Conversion

1. Ferredoxin---NADP+ reductase, EC 1.18.1.2
   2 Reduced ferredoxin + H+ + NADP+ <=> 2 Oxidized ferredoxin + NADPH  (cytosol)
Subsystem: Photosynthesis

1. Farnesyltranstransferase, EC 2.5.1.29
   Farnesyl diphosphate + Isopentenyl diphosphate => Geranylgeranyl diphosphate + Diphosphate  (cytosol)
   Genes: WP_079238828.1
2. Hydroxymethylglutaryl CoA synthase, EC 2.3.3.10
   Acetoacetyl-CoA + Acetyl-CoA + H2O => CoA + H+ + Hydroxymethylglutaryl CoA  (cytosol)
   Genes: WP_079236956.1
Subsystem: Cholesterol metabolism

1. Glycerol-3-phosphate cytidylyltransferase
   CTP + Glycerol 3-phosphate + H+ => CDPglycerol + Diphosphate  (cytosol)
2. UDP-N-acetylglucosamine-N-acetylmuramyl-(pentapeptide)pyrophosphoryl-undecaprenol N-acetylglucosamine transferase
   Undecaprenyl-diphospho-N-acetylmuramoyl-L-alanyl-gamma-D-glutamyl-L-lysyl-D-alanyl-D-alanine + UDP-N-acetyl-D-glucosamine <=> Undecaprenyl-diphospho-N-acetylmuramoyl-(N-acetylglucosamine)-L-alanyl-gamma-D-glutamyl-L-lysyl-D-alanyl-D-alanine + UDP + H+  (cytosol)
Subsystem: Cell Wall/Membrane/Envelope Metabolism

1. Gluconate 2 dehydrogenase  periplasm
   D-Gluconate [periplasm] + Ubiquinone-8 [cytosol] <=> 2-Dehydro-D-gluconate [periplasm] + Ubiquinol-8 [cytosol]
   Genes: WP_079237552.1
Subsystem: Glycolysis

1. Galacturonate dehydrogenase
   D-Galacturonate + H2O + NAD+ <=> D-Galactarate + 2 H+ + NADH  (cytosol)
   Genes: WP_079238091.1
2. Glucoronate dehydrogenase
   D-Glucuronate + H2O + NAD+ <=> D-Glucarate + 2 H+ + NADH  (cytosol)
   Genes: WP_079238091.1
Subsystem: Alternate Carbon, Ascorbate and Aldarate Metabolism

1. Glycine-cleavage complex, EC 1.4.4.2
   Glycine + H+ + Lipoylprotein S2X => S Aminomethyldihydrolipoylprotein CH6NS2X + CO2  (cytosol)
   Genes: WP_079238418.1
Subsystem: Glycine, serine and threonine metabolism

1. Glycine cleavage complex, EC 2.1.2.10
   S Aminomethyldihydrolipoylprotein CH6NS2X + 5,6,7,8-Tetrahydrofolate => Dihydrolipolprotein H2S2X + 5,10-Methylenetetrahydrofolate + Ammonium  (cytosol)
   Genes: WP_079238416.1 or WP_079238417.1
2. MRF
   2 Reduced ferredoxin + 3 H+ + 5,10-Methylenetetrahydrofolate => 5-Methyltetrahydrofolate + 2 Oxidized ferredoxin  (cytosol)
Subsystem: One carbon pool by folate

1. GDOCBIK
   Adenosyl cobinamide + GTP <=> Adenosyl cobinamide phosphate + GDP + H+  (cytosol)
Subsystem: Vitamin B12 and protoheme metabolism

1. Gamma glutamyltransferase, EC 3.4.19.13
   Reduced glutathione + H2O <=> Cys Gly + L-Glutamate  (extracellular space)
   Genes: WP_079237845.1
2. L methionine S oxide reductase  H2O2
   Hydrogen peroxide + L-Methionine => H2O + L-Methionine Sulfoxide  (cytosol)
   Genes: WP_079238536.1
Subsystem: Amino acids and related molecules

1. Geranylgeranyltranstransferase, EC 2.5.1.81
   Geranylgeranyl diphosphate + Isopentenyl diphosphate => All trans Pentaprenyl diphosphate + Diphosphate  (cytosol)
2. Trans pentaprenyltranstransferase, EC 2.5.1.-
   Isopentenyl diphosphate + All trans Pentaprenyl diphosphate => All trans Hexaprenyl diphosphate + Diphosphate  (cytosol)
Subsystem: Terpenoid backbone biosynthesis

1. Glucan hydrolysis by beta-1,4- and beta-1,3 glucosidase
   Beta-1,3/1,4-glucan (Barley, n=4, Glc beta1->3,4 Glc) + 3 H2O => 4 D-Glucose  (cytosol)
   Genes: WP_079239189.1 or WP_202818777.1
2. Glucan hydrolysis by beta-1,4- and beta-1,3 glucosidase
   Beta-1,3/1,4-glucan (Barley, n=6, Glc beta1->3,4 Glc) + 5 H2O => 6 D-Glucose  (cytosol)
   Genes: WP_079239189.1 or WP_202818777.1
Subsystem: Glucan Metabolism

1. Gylcine dehydrogenase (deamidating)
   Glyoxylate + H+ + NADH + Ammonium => Glycine + H2O + NAD+  (cytosol)
   Genes: WP_079236720.1
Subsystem: Photorespiration/Glyoxylate Degredation

1. Glyoxalase I; Ni-dependent, EC 4.4.1.5
   (R)-S-Lactoylglutathione <=> Reduced glutathione + Methylglyoxal  (cytosol)
2. Phosphoketolase (fructose-6-phosphate utilizing)
   D-Fructose 6-phosphate + Phosphate => Acetyl phosphate + D-Erythrose 4-phosphate + H2O  (cytosol)
   Genes: WP_079238877.1
Subsystem: Calvin cycle/Pentose phosphate pathway

1. Glutathione peridoxase, EC 1.11.1.9
   2 Reduced glutathione + Hydrogen peroxide => Oxidized glutathione + 2 H2O  (cytosol)
   Genes: WP_079235786.1 or WP_079237357.1
Subsystem: Glutathione metabolism

1. Trans-hexaprenyltranstransferase, EC 2.5.1.-
   All trans Hexaprenyl diphosphate + Isopentenyl diphosphate => All-trans-Heptaprenyl diphosphate + Diphosphate  (cytosol)
   Genes: WP_079236595.1
Subsystem: Teichoic acid biosynthesis

1. Hydrogenase (menaquinone8: 2 protons)
   Hydrogen [cytosol] + 2 H+ [cytosol] + Menaquinone 8 [cytosol] => 2 H+ [extracellular space] + Menaquinol 8 [cytosol]
Subsystem: Energy Metabolism

1. Ketol-acid reductoisomerase
   (S)-2-Aceto-2-hydroxybutanoate => (R)-3-Hydroxy-3-methyl-2-oxopentanoate  (cytosol)
   Genes: WP_079236387.1
2. Ketol-acid reductoisomerase, (R)-2,3-Dihydroxy-3-methylpentanoate forming
   (R)-3-Hydroxy-3-methyl-2-oxopentanoate + H+ + NADPH => (R)-2,3-Dihydroxy-3-methylpentanoate + NADP+  (cytosol)
   Genes: WP_079236387.1
Subsystem: Amino acid metabolism: Valine, Leucine and Isoleucine biosynthesis

1. B-ketoacyl synthetase (palmitate, n-C16:0), EC 2.3.1.41, 2.3.1.85
   Acetyl-CoA + 20 H+ + 7 Malonyl CoA + 14 NADPH => 7 CO2 + 8 CoA + 6 H2O + Hexadecanoate (n-C16:0) + 14 NADP+  (cytosol)
   Genes: (WP_079235781.1 and WP_079237000.1) or (WP_079235781.1 and WP_079237650.1) or (WP_079235781.1 and WP_079236335.1 and WP_079237650.1)
Subsystem: Fatty acid elongation

1. Laminaribiase
   H2O + Laminaribiose => 2 D-Glucose  (cytosol)
   Genes: WP_079239189.1 or WP_202818777.1
Subsystem: Laminarine Metabolism

1. Manose epimerase
   D-Mannose <=> D-Glucose  (cytosol)
Subsystem: Alternate Carbon

1. 2C-methyl-D-erythritol 2,4 cyclodiphosphate dehydratase
   2-C-methyl-D-erythritol 2,4-cyclodiphosphate + H+ => 1-hydroxy-2-methyl-2-(E)-butenyl 4-diphosphate + H2O  (cytosol)
Subsystem: Polyprenyl Metabolism

1. 2-C-methyl-D-erythritol 4-phosphate cytidylyltransferase
   2-C-methyl-D-erythritol 4-phosphate + CTP + H+ => 4-(cytidine 5'-diphospho)-2-C-methyl-D-erythritol + Diphosphate  (cytosol)
Subsystem: Cofactor and Prosthetic Group Biosynthesis, Terpenoid backbone biosynthesis

1. METRR
   L-Methionine <=> D-Methionine  (cytosol)
Subsystem: Cysteine and methionine metabolism

1. Myo Inositol 1 phosphate synthase, EC 5.5.1.4
   D-Glucose 6-phosphate => 1D-myo-Inositol 1-phosphate  (cytosol)
Subsystem: Inositol phosphate metabolism

1. Nalpha-(beta-alanyl)-L-histidine hydrolase IR
   L-Carnosine + H2O => Beta-Alanine + L-Histidine  (cytosol)
   Genes: WP_079235728.1
Subsystem: beta-Alanine metabolism

1. Ammomnium proton dissociation
   H+ + Ammonia <=> Ammonium  (cytosol)
   Genes: none (spontaneous)
Subsystem: Other

1. Nitrate transport, extracellular
   Nitrate [extracellular space] <=> Nitrate [cytosol]
   Genes: WP_079238697.1
Subsystem: NO3 transport

1. Nucleoside-triphosphatase (ATP), EC 3.6.1.15, 3.6.1.3, 3.6.1.5, 3.6.1.8, 3.6.3.1, 3.6.3.10, 3.6.3.11, 3.6.3.12, 3.6.3.14, 3.6.3.15, 3.6.3.16, 3.6.3.17, 3.6.3.18, 3.6.3.19, 3.6.3.2, 3.6.3.20, 3.6.3.21, 3.6.3.22, 3.6.3.23, 3.6.3.24, 3.6.3.25, 3.6.3.26, 3.6.3.27, 3.6.3.28, 3.6.3.29, 3.6.3.3, 3.6.3.30, 3.6.3.31, 3.6.3.32, 3.6.3.33, 3.6.3.34, 3.6.3.35, 3.6.3.36, 3.6.3.37, 3.6.3.38, 3.6.3.39, 3.6.3.4, 3.6.3.40, 3.6.3.41, 3.6.3.42, 3.6.3.43, 3.6.3.44, 3.6.3.46, 3.6.3.47, 3.6.3.48, 3.6.3.49, 3.6.3.5, 3.6.3.50, 3.6.3.51, 3.6.3.52, 3.6.3.53, 3.6.3.54, 3.6.3.6, 3.6.3.7, 3.6.3.8, 3.6.3.9, 3.6.4.1, 3.6.4.10, 3.6.4.11, 3.6.4.12, 3.6.4.13, 3.6.4.2, 3.6.4.3, 3.6.4.4, 3.6.4.5, 3.6.4.6, 3.6.4.7, 3.6.4.8, 3.6.4.9
   ATP + H2O => ADP + H+ + Phosphate  (cytosol)
   Genes: WP_079236297.1 or WP_079238039.1
2. ATP maintenance requirement, EC 3.6.1.15, 3.6.1.3, 3.6.1.5
   ATP + H2O => ADP + H+ + Phosphate  (cytosol)
Subsystem: Biomass and maintenance functions

1. R05611
   All-trans-Heptaprenyl diphosphate + Isopentenyl diphosphate => All-trans-Octaprenyl diphosphate + Diphosphate  (cytosol)
Subsystem: Ubiquinone and other terpenoid-quinone biosynthesis

1. Pyruvate dehydrogenase (lipoamide), EC 1.2.4.1
   H+ + Lipoamide + Pyruvate => S-Acetyldihydrolipoamide + CO2  (cytosol)
   Genes: WP_079235785.1 and WP_079235865.1
2. Pyruvate dehydrogenase (dihydrolipoamide) reversible, EC 2.3.1.12, 2.3.1.168
   S-Acetyldihydrolipoamide + CoA <=> Acetyl-CoA + Dihydrolipoamide  (cytosol)
   Genes: WP_079235865.1 or WP_079237929.1
Subsystem: Gluconeogenesis

1. Pyridoxamine-pyruvic transaminase
   Pyridoxamine + Pyruvate <=> L-Alanine + Pyridoxal  (cytosol)
2. Pyridoxine oxidase, EC 1.1.3.12, 1.4.3.5
   O2 + Pyridoxine => Hydrogen peroxide + Pyridoxal  (cytosol)
   Genes: WP_079236833.1 or WP_079237324.1
Subsystem: Vitamin B6 metabolism

1. L-Phenylalanine carboxy-lyase, EC 4.1.1.28, 4.1.1.53
   H+ + L-Phenylalanine => CO2 + Phenethylamine  (cytosol)
2. Phenethylamine oxidase, EC 1.4.3.21, 1.4.3.22, 1.4.3.4, 1.4.3.6
   H2O + O2 + Phenethylamine => Hydrogen peroxide + Ammonium + Phenylacetaldehyde  (cytosol)
   Genes: WP_079237620.1
Subsystem: Phenylalanine metabolism

1. PHCHGS
   L 1 Pyrroline 3 hydroxy 5 carboxylate + H2O + H+ <=> L 4 Hydroxyglutamate semialdehyde  (cytosol)
Subsystem: Glyoxylate Biosynthesis

1. 4'-Phosphopantothenate:L-cysteine ligase, EC 6.3.2.5
   D-4'-Phosphopantothenate + ATP + L-Cysteine => N-((R)-4-Phosphopantothenoyl)-L-cysteine + AMP + H+ + Diphosphate  (cytosol)
   Genes: WP_079238987.1
Subsystem: CoA Biosynthesis

1. Pseudouridylate synthase
   Alpha-D-Ribose 5-phosphate + Uracil => H2O + Pseudouridine 5 phosphate  (cytosol)
   Genes: WP_079235707.1
Subsystem: Translation

1. Pyridoxal oxidase, EC 1.4.3.5
   2 Hydrogen peroxide + Pyridoxamine => 2 H2O + Ammonium + 0.5 O2 + Pyridoxal  (cytosol)
   Genes: WP_079236833.1 or WP_079237324.1
Subsystem: Pyridoxine Metabolism

1. Quinate dehydrogenase  pyrroloquinoline quinone, EC 1.1.5.8, 1.1.99.25
   Quinate + Pyrroloquinoline-quinone <=> 3-Dehydroquinate + Reduced pyrroloquinoline-quinone  (cytosol)
Subsystem: Phenylalanine, tyrosine and tryptophan biosynthesis

1. Succinyl-coA reductase (NADPH), EC 1.2.1.76
   H+ + NADPH + Succinyl-CoA <=> CoA + NADP+ + Succinic semialdehyde  (cytosol)
   Genes: WP_079238966.1
Subsystem: Oxidoreduction of electron transfer metabolites

1. SUCMALt
   L-Malate [cytosol] + Succinate [extracellular space] <=> L-Malate [extracellular space] + Succinate [cytosol]
Subsystem: MAL transport

1. Sulfite reductase  NADPH2, EC 1.8.1.2
   3 H2O + Hydrogen sulfide + 3 NADP+ <=> 5 H+ + 3 NADPH + Sulfite  (cytosol)
   Genes: WP_079236952.1
Subsystem: Phosphate and sulfur

1. Thiaminase, EC 3.5.99.2
   H2O + Thiamin => 4-Amino-5-hydroxymethyl-2-methylpyrimidine + 4-Methyl-5-(2-hydroxyethyl)-thiazole + H+  (cytosol)
Subsystem: Thiamine metabolism

1. UDP-N-acetyl-D-glucosamine 2-epimerase (Hydrolysis), EC 3.2.1.183, 5.1.3.14, 5.1.3.7
   H2O + UDP-N-acetyl-D-glucosamine <=> N-Acetyl-D-mannosamine + H+ + UDP  (cytosol)
Subsystem: Aminosugar metabolism

1. UDP-N-acetylglucosamine-N-acetylmuramyl-(pentapeptide)pyrophosphoryl-undecaprenol N-acetylglucosamine transferase, EC 2.4.1.227
   Undecaprenyl-diphospho-N-acetylmuramoyl-L-alanyl-gamma-D-glutamyl-L-lysyl-D-alanyl-D-alanine + UDP-N-acetyl-D-glucosamine => H+ + Undecaprenyl-diphospho-N-acetylmuramoyl-(N-acetylglucosamine)-L-alanyl-gamma-D-glutamyl-L-lysyl-D-alanyl-D-alanine + UDP  (cytosol)
   Genes: WP_079238837.1
Subsystem: Peptidoglycan Metabolism